Fatty acid activation in an organism or community that the file does not name
Subsystem of NceranaePA08_1199 (maureencarey/paradigm), a genome-scale metabolic model of an organism or community that the file does not name. It holds 8 reactions and 1 gene.
The model file names no subsystems; reactions are grouped by the subsystem or pathway that their identifiers have in BiGG, VMH, KEGG or MetaCyc, so a group may be only a fragment of its pathway.

1. Fatty acid  CoA ligase  octadecanoate (FACOAL180), EC 6.2.1.3
   ATP + CoA + Octadecanoate (n-C18:0) -> AMP + Diphosphate + Stearoyl-CoA (n-C18:0CoA)  (cytoplasm)
   Genes: AAJ76_700015829-t41_1-p1

2. Linoleic acid:CoA ligase (AMP-forming) (FACOAL1821), EC 6.2.1.3
   ATP + CoA + Linoleic acid (all cis C18:2) n-6 -> AMP + Linoleic coenzyme A + Diphosphate  (cytoplasm)
   Genes: AAJ76_700015829-t41_1-p1

3. Fatty-acid--CoA ligase (octanoate) (FACOAL80), EC 6.2.1.3
   ATP + CoA + Octanoate (n-C8:0) -> AMP + Octanoyl-CoA (n-C8:0CoA) + Diphosphate  (cytoplasm)
   Genes: AAJ76_700015829-t41_1-p1

4. Fatty acid  CoA ligase  hexadecenoate (FACOAL161)
   ATP + CoA + Hexadecenoate (n-C16:1) -> AMP + Hexadecenoyl-CoA (n-C16:1CoA) + Diphosphate  (cytoplasm)
   Genes: AAJ76_700015829-t41_1-p1

5. Gamma-Linolenic acid:CoA ligase (AMP-forming) (FACOAL1831)
   ATP + CoA + Gamma-linolenic acid -> AMP + Gamma-linolenoyl-CoA + Diphosphate  (cytoplasm)
   Genes: AAJ76_700015829-t41_1-p1

6. Fatty acid  CoA ligase  hexadecanoate (FACOAL160), EC 6.2.1.3
   ATP + CoA + Hexadecanoate (n-C16:0) -> AMP + Palmitoyl-CoA (n-C16:0CoA) + Diphosphate  (cytoplasm)
   Genes: AAJ76_700015829-t41_1-p1

7. Fatty acid  CoA ligase  octadecenoate (FACOAL181)
   ATP + CoA + Octadecenoate (n-C18:1) -> AMP + Octadecenoyl-CoA (n-C18:1CoA) + Diphosphate  (cytoplasm)
   Genes: AAJ76_700015829-t41_1-p1

8. Alpha-Linolenic acid:CoA ligase (AMP-forming) (FACOAL1832), EC 6.2.1.3
   ATP + CoA + Alpha-Linolenic acid, C18:3, n-3 -> AMP + Alpha-Linolenoyl-CoA + Diphosphate  (cytoplasm)
   Genes: AAJ76_700015829-t41_1-p1